Transport, Inner Membrane in an organism or community that the file does not name (part 1 of 2)
Subsystem of SRR9222002.asm1 (Gibbons-Lab/2021_microbiome_course_data), a genome-scale metabolic model of an organism or community that the file does not name. It holds 206 reactions and 82 genes.
The model file names no subsystems; reactions are grouped by the subsystem or pathway that their identifiers have in BiGG, VMH, KEGG or MetaCyc, so a group may be only a fragment of its pathway.

- 1,2-Diacyl-sn-glycerol (didodecanoyl, n-C12:0) [periplasm] => 1,2-Diacyl-sn-glycerol (didodecanoyl, n-C12:0) [cytosol]. 1,2 diacylglycerol transport via flipping (periplasm to cytoplasm, n-C12:0), no gene assigned.
- 1,2-Diacyl-sn-glycerol (ditetradecanoyl, n-C14:0) [periplasm] => 1,2-Diacyl-sn-glycerol (ditetradecanoyl, n-C14:0) [cytosol]. 1,2 diacylglycerol transport via flipping (periplasm to cytoplasm, n-C14:0), no gene assigned.
- 1,2-Diacyl-sn-glycerol (ditetradec-7-enoyl, n-C14:1) [periplasm] => 1,2-Diacyl-sn-glycerol (ditetradec-7-enoyl, n-C14:1) [cytosol]. 1,2 diacylglycerol transport via flipping (periplasm to cytoplasm, n-C14:1), no gene assigned.
- 1,2-Diacyl-sn-glycerol (dihexadecanoyl, n-C16:0) [periplasm] => 1,2-Diacyl-sn-glycerol (dihexadecanoyl, n-C16:0) [cytosol]. 1,2 diacylglycerol transport via flipping (periplasm to cytoplasm, n-C16:0), no gene assigned.
- 1,2-Diacyl-sn-glycerol (dihexadec-9-enoyl, n-C16:1) [periplasm] => 1,2-Diacyl-sn-glycerol (dihexadec-9-enoyl, n-C16:1) [cytosol]. 1,2 diacylglycerol transport via flipping (periplasm to cytoplasm, n-C16:1), no gene assigned.
- 1,2-Diacyl-sn-glycerol (dioctadecanoyl, n-C18:0) [periplasm] => 1,2-Diacyl-sn-glycerol (dioctadecanoyl, n-C18:0) [cytosol]. 1,2 diacylglycerol transport via flipping (periplasm to cytoplasm, n-C18:0), no gene assigned.
- 1,2-Diacyl-sn-glycerol (dioctadec-11-enoyl, n-C18:1) [periplasm] => 1,2-Diacyl-sn-glycerol (dioctadec-11-enoyl, n-C18:1) [cytosol]. 1,2 diacylglycerol transport via flipping (periplasm to cytoplasm, n-C18:1), no gene assigned.
- 1,4-alpha-D-glucan [periplasm] + ATP [cytosol] + H2O [cytosol] => 1,4-alpha-D-glucan [cytosol] + ADP [cytosol] + H+ [cytosol] + Phosphate [cytosol]. 1,4-alpha-D-glucan transport via ABC system (periplasm), encoded by k141_7_99.
- 2,5-diketo-D-gluconate [periplasm] + H+ [periplasm] => 2,5-diketo-D-gluconate [cytosol] + H+ [cytosol]. 2 5 diketo D gluconate transport via proton symport  reversible  periplasm, no gene assigned.
- 2-tetradec-7-enoyl-sn-glycerol 3-phosphate [periplasm] => 2-tetradec-7-enoyl-sn-glycerol 3-phosphate [cytosol]. 2-Acyl-sn-glycero-3-phosphatidate (n-C14:1) transporter via facilitated diffusion (periplasm), no gene assigned.
- 2-Acyl-sn-glycero-3-phosphoethanolamine (n-C12:0) [periplasm] => 2-Acyl-sn-glycero-3-phosphoethanolamine (n-C12:0) [cytosol]. 2-Acyl-sn-glycero-3-phosphoethanolamine (n-C12:0) transporter via facilitated diffusion (periplasm), no gene assigned.
- 2-Acyl-sn-glycero-3-phosphoethanolamine (n-C14:0) [periplasm] => 2-Acyl-sn-glycero-3-phosphoethanolamine (n-C14:0) [cytosol]. 2-Acyl-sn-glycero-3-phosphoethanolamine (n-C14:0) transporter via facilitated diffusion (periplasm), no gene assigned.
- 2-Acyl-sn-glycero-3-phosphoethanolamine (n-C14:1) [periplasm] => 2-Acyl-sn-glycero-3-phosphoethanolamine (n-C14:1) [cytosol]. 2-Acyl-sn-glycero-3-phosphoethanolamine (n-C14:1) transporter via facilitated diffusion (periplasm), no gene assigned.
- 2-Acyl-sn-glycero-3-phosphoethanolamine (n-C16:1) [periplasm] => 2-Acyl-sn-glycero-3-phosphoethanolamine (n-C16:1) [cytosol]. 2-Acyl-sn-glycero-3-phosphoethanolamine (n-C16:1) transporter via facilitated diffusion (periplasm), no gene assigned.
- 2-Acyl-sn-glycero-3-phosphoethanolamine (n-C18:1) [periplasm] => 2-Acyl-sn-glycero-3-phosphoethanolamine (n-C18:1) [cytosol]. 2-Acyl-sn-glycero-3-phosphoethanolamine (n-C18:1) transporter via facilitated diffusion (periplasm), no gene assigned.
- 2-Acyl-sn-glycero-3-phosphoglycerol (n-C12:0) [periplasm] => 2-Acyl-sn-glycero-3-phosphoglycerol (n-C12:0) [cytosol]. 2-Acyl-sn-glycero-3-phosphoglycerol (n-C12:0) transporter via facilitated diffusion (periplasm), no gene assigned.
- 2-Acyl-sn-glycero-3-phosphoglycerol (n-C14:0) [periplasm] => 2-Acyl-sn-glycero-3-phosphoglycerol (n-C14:0) [cytosol]. 2-Acyl-sn-glycero-3-phosphoglycerol (n-C14:0) transporter via facilitated diffusion (periplasm), no gene assigned.
- 2-Acyl-sn-glycero-3-phosphoglycerol (n-C14:1) [periplasm] => 2-Acyl-sn-glycero-3-phosphoglycerol (n-C14:1) [cytosol]. 2-Acyl-sn-glycero-3-phosphoglycerol (n-C14:1) transporter via facilitated diffusion (periplasm), no gene assigned.
- 2-Acyl-sn-glycero-3-phosphoglycerol (n-C16:0) [periplasm] => 2-Acyl-sn-glycero-3-phosphoglycerol (n-C16:0) [cytosol]. 2-Acyl-sn-glycero-3-phosphoglycerol (n-C16:0) transporter via facilitated diffusion (periplasm), no gene assigned.
- 2-Acyl-sn-glycero-3-phosphoglycerol (n-C16:1) [periplasm] => 2-Acyl-sn-glycero-3-phosphoglycerol (n-C16:1) [cytosol]. 2-Acyl-sn-glycero-3-phosphoglycerol (n-C16:1) transporter via facilitated diffusion (periplasm), no gene assigned.
- 2-Acyl-sn-glycero-3-phosphoglycerol (n-C18:0) [periplasm] => 2-Acyl-sn-glycero-3-phosphoglycerol (n-C18:0) [cytosol]. 2-Acyl-sn-glycero-3-phosphoglycerol (n-C18:0) transporter via facilitated diffusion (periplasm), no gene assigned.
- 2-Acyl-sn-glycero-3-phosphoglycerol (n-C18:1) [periplasm] => 2-Acyl-sn-glycero-3-phosphoglycerol (n-C18:1) [cytosol]. 2-Acyl-sn-glycero-3-phosphoglycerol (n-C18:1) transporter via facilitated diffusion (periplasm), no gene assigned.
- 2-Dehydro-D-gluconate [periplasm] + H+ [periplasm] => 2-Dehydro-D-gluconate [cytosol] + H+ [cytosol]. 2 ketogluconate transporter, no gene assigned.
- 4 Oxopentanoate [periplasm] + Sodium [periplasm] => 4 Oxopentanoate [cytosol] + Sodium [cytosol]. 4 Oxopentanoate transport via Na symport, no gene assigned.
- 5-Dehydro-D-gluconate [periplasm] + H+ [periplasm] => 5-Dehydro-D-gluconate [cytosol] + H+ [cytosol]. 5-Dehydro-D-gluconate transport via proton symport, reversible (periplasm), encoded by k141_7_29.
- Adenine [periplasm] + H+ [periplasm] => Adenine [cytosol] + H+ [cytosol]. Adenine transport via proton symport (reversible) (periplasm), encoded by k141_31_44.
- Adenosine [periplasm] + H+ [periplasm] => Adenosine [cytosol] + H+ [cytosol]. Adenosine transport in via proton symport (periplasm), encoded by k141_26_30.
- 2-Aminoethylphosphonate [periplasm] + ATP [cytosol] + H2O [cytosol] => 2-Aminoethylphosphonate [cytosol] + ADP [cytosol] + H+ [cytosol] + Phosphate [cytosol]. AEP transport via ABC system periplasm, encoded by k141_42_55 or k141_80_12.
- L-Alanine [periplasm] + ATP [cytosol] + H2O [cytosol] => ADP [cytosol] + L-Alanine [cytosol] + H+ [cytosol] + Phosphate [cytosol]. L-alanine transport via ABC system (periplasm), encoded by k141_98_35 or (k141_7_25 and k141_98_35).
- L-Alanine [periplasm] + Sodium [periplasm] => L-Alanine [cytosol] + Sodium [cytosol]. L-alanine transport in via sodium symport (periplasm), encoded by k141_93_26.
- Ampicillin [periplasm] => Ampicillin [cytosol]. Ampicilin transport  periplasm, no gene assigned.
- L-Arginine [periplasm] + ATP [cytosol] + H2O [cytosol] => ADP [cytosol] + L-Arginine [cytosol] + H+ [cytosol] + Phosphate [cytosol]. L-arginine transport via ABC system (periplasm) (EC 3.6.3.21), encoded by k141_70_142 or k141_70_44 or k141_80_12.
- L-Aspartate [periplasm] + ATP [cytosol] + H2O [cytosol] => ADP [cytosol] + L-Aspartate [cytosol] + H+ [cytosol] + Phosphate [cytosol]. L-aspartate transport via ABC system (periplasm) (EC 3.6.3.21), encoded by k141_50_40 or k141_70_44.
- L-Aspartate [periplasm] <=> L-Aspartate [cytosol]. L-aspartate uptake via facillitated diffusion, encoded by k141_86_78.
- L-Aspartate [periplasm] + Succinate [cytosol] <=> L-Aspartate [cytosol] + Succinate [periplasm]. Succinate:aspartate antiporter (periplasm), encoded by k141_62_18.
- Succinate [periplasm] <=> Succinate [cytosol]. Succinate transport via diffusion in (periplasm), encoded by k141_86_78.
- Fumarate [periplasm] + Succinate [cytosol] <=> Fumarate [cytosol] + Succinate [periplasm]. Succinate:fumarate antiporter (periplasm), encoded by k141_62_18.
- Fumarate [periplasm] <=> Fumarate [cytosol]. Fumarate transport via diffusion in (periplasm), encoded by k141_86_78.
- 3 H+ [periplasm] + Succinate [periplasm] => 3 H+ [cytosol] + Succinate [cytosol]. Succintate transport via proton symport (3 H) (periplasm), encoded by k141_62_18.
- L-Malate [periplasm] + Succinate [cytosol] <=> L-Malate [cytosol] + Succinate [periplasm]. Succinate:malate antiporter (periplasm), encoded by k141_62_18.
- Succinate [cytosol] + D-tartrate [periplasm] <=> Succinate [periplasm] + D-tartrate [cytosol]. Succinate:D-tartrate antiporter (periplasm), encoded by k141_62_18.
- D-tartrate [periplasm] <=> D-tartrate [cytosol]. D Tartrate facilitated transport periplasm, encoded by k141_24_42.
- L-Aspartate [periplasm] + 3 H+ [periplasm] => L-Aspartate [cytosol] + 3 H+ [cytosol]. L-asparate transport via proton symport (3 H) (periplasm), encoded by k141_62_18.
- ATP [cytosol] + Calcium [periplasm] + H2O [cytosol] => ADP [cytosol] + Calcium [cytosol] + H+ [cytosol] + Phosphate [cytosol]. Calcium transport via ABC system (periplasm) (EC 3.6.3.8), encoded by k141_97_90.
- Cadmium [cytosol] + H+ [periplasm] + Potassium [periplasm] => Cadmium [periplasm] + H+ [cytosol] + Potassium [cytosol]. Cadmium (Cd+2) transport out via proton antiport (periplasm), encoded by (k141_100_22 and k141_20_103) or (k141_19_91 and k141_19_93) or (k141_100_22 and k141_18_25 and k141_20_103) or (k141_18_25 and k141_19_91 and k141_19_93).
- ATP [cytosol] + Cys Gly [periplasm] + H2O [cytosol] => ADP [cytosol] + Cys Gly [cytosol] + H+ [cytosol] + Phosphate [cytosol]. L-Cysteinylglycine (Cys-Gly) transport via ABC system (periplasm), no gene assigned.
- ATP [cytosol] + Choline [periplasm] + H2O [cytosol] => ADP [cytosol] + Choline [cytosol] + H+ [cytosol] + Phosphate [cytosol]. Choline transport via ABC system (periplasm), encoded by k141_52_113 or k141_6_7 or k141_7_25 or (k141_19_11 and k141_52_113) or (k141_19_11 and k141_99_54) or (k141_52_113 and k141_52_114) or (k141_99_53 and k141_99_54).
- Chloramphenicol [periplasm] => Chloramphenicol [cytosol]. Chloramphenicol transport via diffusion  periplasm to cytosol, no gene assigned.
- CO2 [periplasm] <=> CO2 [cytosol]. CO2 transporter via diffusion (periplasm), spontaneous (no gene).
- Co2+ [cytosol] + H+ [periplasm] + Potassium [periplasm] => Co2+ [periplasm] + H+ [cytosol] + Potassium [cytosol]. Cobalt transport out via proton antiporter (periplasm), encoded by (k141_100_22 and k141_20_103) or (k141_19_91 and k141_19_93) or (k141_100_22 and k141_18_25 and k141_20_103) or (k141_18_25 and k141_19_91 and k141_19_93).
- ATP [cytosol] + L-Carnitine [periplasm] + H2O [cytosol] => ADP [cytosol] + L-Carnitine [cytosol] + H+ [cytosol] + Phosphate [cytosol]. L-carnitine transport via ABC system (periplasm), encoded by (k141_19_11 and k141_99_54) or (k141_52_113 and k141_52_114) or (k141_52_113 and k141_99_53) or (k141_99_53 and k141_99_54).
- ATP [cytosol] + Crotonobetaine [periplasm] + H2O [cytosol] => ADP [cytosol] + Crotonobetaine [cytosol] + H+ [cytosol] + Phosphate [cytosol]. Crotonobetaine transport via ABC system (periplasm), encoded by (k141_52_113 and k141_52_114) or (k141_52_113 and k141_99_53).
- Crotonobetaine [periplasm] + H+ [periplasm] <=> Crotonobetaine [cytosol] + H+ [cytosol]. Cronobetaine outward transport (H+ antiport), no gene assigned.
- ATP [cytosol] + Copper [periplasm] + H2O [cytosol] => ADP [cytosol] + Copper [cytosol] + H+ [cytosol] + Phosphate [cytosol]. Copper transport via ABC system (periplasm) (EC 3.6.3.4), encoded by k141_20_147 or (k141_63_12 and k141_86_29).
- Carbon monoxide [periplasm] <=> Carbon monoxide [cytosol]. Co transport via diffusion (periplasm to cytosol), spontaneous (no gene).
- Deoxyadenosine [periplasm] + H+ [periplasm] => Deoxyadenosine [cytosol] + H+ [cytosol]. Deoxyadenosine transport in via proton symport (periplasm), encoded by k141_26_30.
- D-Alanine [periplasm] + ATP [cytosol] + H2O [cytosol] => ADP [cytosol] + D-Alanine [cytosol] + H+ [cytosol] + Phosphate [cytosol]. D-alanine transport via ABC peptide transporter, encoded by k141_42_55.
- D Arabinose [periplasm] + ATP [cytosol] + H2O [cytosol] => ADP [cytosol] + D Arabinose [cytosol] + H+ [cytosol] + Phosphate [cytosol]. D-arabinose transport via ABC system (periplasm), encoded by k141_66_26.
- D Arabinose [periplasm] + H+ [periplasm] => D Arabinose [cytosol] + H+ [cytosol]. D-arabinose transport via proton symport (periplasm), encoded by k141_20_85 or k141_60_7.
- Deoxycytidine [periplasm] + H+ [periplasm] => Deoxycytidine [cytosol] + H+ [cytosol]. Deoxycytidine transport in via proton symport (periplasm), encoded by k141_26_30.
- Deoxyuridine [periplasm] + H+ [periplasm] => Deoxyuridine [cytosol] + H+ [cytosol]. Deoxyuridine transport in via proton symport (periplasm), encoded by k141_26_30.
- 1-deoxy-D-xylulose [periplasm] + H+ [periplasm] => 1-deoxy-D-xylulose [cytosol] + H+ [cytosol]. 1-deoxy-d-xyluose transport, no gene assigned.
- Ethanolamine [periplasm] + H+ [periplasm] => Ethanolamine [cytosol] + H+ [cytosol]. Ethanolamine transport in via proton symport, encoded by k141_69_82.
- ATP [cytosol] + CoA [cytosol] + H+ [periplasm] + Pentanoate [periplasm] => AMP [cytosol] + H+ [cytosol] + Diphosphate [cytosol] + Pentanoyl-CoA [cytosol]. Fatty-acid--CoA ligase (pentanoate / valerate transport via vectoral Co-A coupling), encoded by k141_42_20 or k141_97_76.
- Formaldehyde [periplasm] <=> Formaldehyde [cytosol]. Formaldehyde transport via diffusion (periplasm), spontaneous (no gene).
- ATP [cytosol] + Ferribactin Pputida KT2440 specific [cytosol] + H2O [cytosol] => ADP [cytosol] + Ferribactin Pputida KT2440 specific [periplasm] + H+ [cytosol] + Phosphate [cytosol]. Ferribactin  ABC system  cytoplasm to periplasm, no gene assigned.
- Iron (Fe3+) [periplasm] + GTP [cytosol] + H2O [cytosol] => Iron (Fe3+) [cytosol] + GDP [cytosol] + H+ [cytosol] + Phosphate [cytosol]. Iron (III) transport via ABC system (GTP) (periplasm), encoded by k141_66_41.
- ATP [cytosol] + Enterochelin [cytosol] + H2O [cytosol] => ADP [cytosol] + Enterochelin [periplasm] + H+ [cytosol] + Phosphate [cytosol]. Enterochelin transport2 via ABC system periplasm, encoded by k141_23_131.
- D-Fructuronate [periplasm] + H+ [periplasm] => D-Fructuronate [cytosol] + H+ [cytosol]. D-fructuronate transport via proton symport, reversible (periplasm), encoded by k141_7_29.
- D-Fructose [periplasm] + Phosphoenolpyruvate [cytosol] => D-Fructose 6-phosphate [cytosol] + Pyruvate [cytosol]. Fructose transport via PEP:Pyr PTS (f6p generating) (periplasm), encoded by k141_69_34.
- D-Fructose [periplasm] + Phosphoenolpyruvate [cytosol] => D-Fructose 1-phosphate [cytosol] + Pyruvate [cytosol]. D-fructose transport via PEP:Pyr PTS (periplasm), encoded by k141_69_34.
- L-Fucose [periplasm] + H+ [periplasm] => L-Fucose [cytosol] + H+ [cytosol]. L-fucose transport via proton symport (periplasm), encoded by k141_52_121.
- Fumarate [periplasm] + 3 H+ [periplasm] => Fumarate [cytosol] + 3 H+ [cytosol]. Fumarate transport via proton symport (3 H) (periplasm), encoded by k141_62_18.
- D-Galactose [periplasm] + H+ [periplasm] => D-Galactose [cytosol] + H+ [cytosol]. D-galactose transport in via proton symport (periplasm), encoded by k141_60_7.
- D-Glucosamine 6-phosphate [periplasm] + 2 Phosphate [cytosol] => D-Glucosamine 6-phosphate [cytosol] + 2 Phosphate [periplasm]. D-Glucosamine 6-phosphate transport via phosphate antiport (periplasm), no gene assigned.
- D-Gluconate [periplasm] + H+ [periplasm] => D-Gluconate [cytosol] + H+ [cytosol]. D-gluconate transport via proton symport, reversible (periplasm), encoded by k141_7_29.
- D-Glucuronate [periplasm] + H+ [periplasm] => D-Glucuronate [cytosol] + H+ [cytosol]. D-glucuronate transport via proton symport, reversible (periplasm), encoded by k141_42_173 and k141_42_175.
- ATP [cytosol] + D-Glucose [periplasm] + H2O [cytosol] => ADP [cytosol] + D-Glucose [cytosol] + H+ [cytosol] + Phosphate [cytosol]. D-glucose transport via ABC system (periplasm) (EC 3.6.3.17), encoded by k141_19_12.
- D-Glucose [periplasm] + Phosphoenolpyruvate [cytosol] => D-Glucose 6-phosphate [cytosol] + Pyruvate [cytosol]. D-glucose transport via PEP:Pyr PTS (periplasm), encoded by k141_69_34.
- D-Glucose [periplasm] + H+ [periplasm] => D-Glucose [cytosol] + H+ [cytosol]. D-glucose transport in via proton symport (periplasm), encoded by k141_20_85 or k141_60_7.
- ATP [cytosol] + L-Glutamine [periplasm] + H2O [cytosol] => ADP [cytosol] + L-Glutamine [cytosol] + H+ [cytosol] + Phosphate [cytosol]. L-glutamine transport via ABC system (periplasm) (EC 3.6.3.21), encoded by k141_50_40 or k141_70_44.
- 4-Aminobutanoate [cytosol] + L-Glutamate [periplasm] <=> 4-Aminobutanoate [periplasm] + L-Glutamate [cytosol]. 4-aminobutyrate/glutamate antiport (periplasm), encoded by k141_20_156.
- ATP [cytosol] + L-Glutamate [periplasm] + H2O [cytosol] => ADP [cytosol] + L-Glutamate [cytosol] + H+ [cytosol] + Phosphate [cytosol]. L-glutamate transport via ABC system (periplasm) (EC 3.6.3.21), encoded by k141_50_40 or k141_70_44.
- L-Glutamate [periplasm] + H+ [periplasm] => L-Glutamate [cytosol] + H+ [cytosol]. L-glutamate transport via proton symport, reversible (periplasm), encoded by k141_42_173.
- L-Glutamate [periplasm] + Sodium [periplasm] => L-Glutamate [cytosol] + Sodium [cytosol]. Na+/glutamate symport (periplasm), encoded by k141_42_173.
- Glycerol [cytosol] <=> Glycerol [periplasm]. Glycerol transport via channel (periplasm), spontaneous (no gene).
- Guanosine [periplasm] + H+ [periplasm] => Guanosine [cytosol] + H+ [cytosol]. Guanosine transport in via proton symport (periplasm), no gene assigned.
- ATP [cytosol] + Reduced glutathione [cytosol] + H2O [cytosol] => ADP [cytosol] + Reduced glutathione [periplasm] + H+ [cytosol] + Phosphate [cytosol]. Glutathione export via ABC system (cytoplasm to periplasm), encoded by k141_18_54 or k141_72_1 or k141_98_9.
- Guanine [periplasm] + H+ [periplasm] => Guanine [cytosol] + H+ [cytosol]. Guanine transport in via proton symport (periplasm), encoded by k141_31_44.
- Guanine [periplasm] <=> Guanine [cytosol]. Guanine transport via diffusion (periplasm), encoded by k141_31_44.
- H2O [periplasm] <=> H2O [cytosol]. H2O transport via diffusion (periplasm), spontaneous (no gene).
- Hydrogen [periplasm] <=> Hydrogen [cytosol]. Hydrogen transport diffusion (periplasm), encoded by (k141_26_17 and k141_69_46 and k141_69_48) (can also be spontaneous).
- Mercury charged 2 [periplasm] => Mercury charged 2 [cytosol]. Mercury  Hg2  transport via diffusion  periplasm to cytoplasm, no gene assigned.
- ATP [cytosol] + H2O [cytosol] + L-Histidine [periplasm] => ADP [cytosol] + H+ [cytosol] + L-Histidine [cytosol] + Phosphate [cytosol]. L-histidine transport via ABC system (periplasm) (EC 3.6.3.21), encoded by k141_70_142 or k141_70_44 or k141_98_35.
- ATP [cytosol] + H2O [cytosol] + Potassium [periplasm] => ADP [cytosol] + H+ [periplasm] + Potassium [cytosol] + Phosphate [cytosol]. H+/K+ gastric/non-gastric P-ATPase and ABC ATPase (periplasm) (EC 3.6.3.10, 3.6.3.12), encoded by k141_99_176 and k141_99_177 and k141_99_178.
- H+ [periplasm] + L-Idonate [periplasm] => H+ [cytosol] + L-Idonate [cytosol]. L-idonate transport via proton symport, reversible (periplasm) (EC 3.6.3), encoded by k141_7_29.
- ATP [cytosol] + H2O [cytosol] + L-Isoleucine [periplasm] => ADP [cytosol] + H+ [cytosol] + L-Isoleucine [cytosol] + Phosphate [cytosol]. L-isoleucine transport via ABC system (periplasm), encoded by k141_42_55 or k141_70_44 or k141_98_35 or (k141_7_25 and k141_98_35).
- H+ [periplasm] + Indole [periplasm] => H+ [cytosol] + Indole [cytosol]. Indole transport via proton symport, irreversible (periplasm), encoded by k141_42_168 or (k141_19_40 and k141_42_168) or (k141_31_53 and k141_42_168).
- L-alanine-L-glutamate [periplasm] + H+ [periplasm] => L-alanine-L-glutamate [cytosol] + H+ [cytosol]. L-alanyl-L-glutamate transport in via proton symport (periplasm), no gene assigned.
- ATP [cytosol] + H2O [cytosol] + L-Leucine [periplasm] => ADP [cytosol] + H+ [cytosol] + L-Leucine [cytosol] + Phosphate [cytosol]. L-leucine transport via ABC system (periplasm), encoded by k141_42_55 or k141_70_44 or k141_98_35 or (k141_7_25 and k141_98_35).
- H+ [periplasm] + L-Lyxose [periplasm] => H+ [cytosol] + L-Lyxose [cytosol]. L-Lyxose transport via proton symport (periplasm), encoded by k141_7_43.
- ATP [cytosol] + H2O [cytosol] + Maltohexaose [periplasm] => ADP [cytosol] + H+ [cytosol] + Maltohexaose [cytosol] + Phosphate [cytosol]. Maltohexaose transport via ABC system (periplasm), encoded by k141_7_99.
- ATP [cytosol] + H2O [cytosol] + Maltose [periplasm] => ADP [cytosol] + H+ [cytosol] + Maltose [cytosol] + Phosphate [cytosol]. Maltose transport via ABC system (periplasm) (EC 3.6.3.19), encoded by k141_7_99.
- Maltose [periplasm] + Phosphoenolpyruvate [cytosol] => Maltose 6'-phosphate [cytosol] + Pyruvate [cytosol]. Maltose transport via PEP:Pyr PTS (periplasm), encoded by k141_69_34.
- 3 H+ [periplasm] + L-Malate [periplasm] => 3 H+ [cytosol] + L-Malate [cytosol]. Malate transport via proton symport (3 H) (periplasm), encoded by k141_62_18.
- D-Mannose [periplasm] + Phosphoenolpyruvate [cytosol] => D-Mannose 6-phosphate [cytosol] + Pyruvate [cytosol]. D-mannose transport via PEP:Pyr PTS (periplasm), encoded by k141_69_34.
- 5-Methylcytosine [periplasm] + H+ [periplasm] => 5-Methylcytosine [cytosol] + H+ [cytosol]. Cytosine transport in via proton symport  periplasm, no gene assigned.
- Methanol [periplasm] <=> Methanol [cytosol]. Methanol reversible transport via diffusion (periplasm), spontaneous (no gene).
- H+ [periplasm] + 1-O-methyl-Beta-D-glucuronate [periplasm] => H+ [cytosol] + 1-O-methyl-Beta-D-glucuronate [cytosol]. 1-O-methyl-Beta-D-glucuronate transport via proton symport (periplasm), encoded by k141_52_77.
- ATP [cytosol] + H2O [cytosol] + L-Methionine [periplasm] => ADP [cytosol] + H+ [cytosol] + L-Methionine [cytosol] + Phosphate [cytosol]. L-methionine transport via ABC system (periplasm), encoded by k141_41_17 or k141_70_44 or (k141_52_114 and k141_70_44).